EMBL GEMs Carnobacterium maltaromaticum LMA28: Glutamate metabolism
Organism: Carnobacterium maltaromaticum LMA28
3 reactions and 3 genes.
The model file names no subsystems; reactions are grouped by the subsystem or pathway that their identifiers have in BiGG, VMH, KEGG or MetaCyc, so a group may be only a fragment of its pathway.

1. Glutamine synthetase, EC 6.3.1.2
   ATP + L-Glutamate + Ammonium → ADP + L-Glutamine + H+ + Phosphate  (cytosol)
   Genes: glnA [WP_010053336_1]

2. Glutamate Decarboxylase, EC 4.1.1.15
   L-Glutamate + H+ → 4-Aminobutanoate + CO2  (cytosol)
   Genes: gad [WP_010052159_1] or gad [WP_010054893_1]

3. Glutamate dehydrogenase (NADP), EC 1.4.1.4
   L-Glutamate + H2O + NADP+ ⇌ 2-Oxoglutarate + H+ + NADPH + Ammonium  (cytosol)
   Genes: gdhA [WP_010054776_1]

Genes: glnA, gad, gdhA